Terpenoid backbone biosynthesis in Staphylococcus pettenkoferi
Subsystem of 170573.5 (emmamglass/ProbioticsAndWomensHealth), a genome-scale metabolic model of Staphylococcus pettenkoferi. It holds 14 reactions and 11 genes.
The model file names no subsystems; reactions are grouped by the subsystem or pathway that their identifiers have in BiGG, VMH, KEGG or MetaCyc, so a group may be only a fragment of its pathway.
Identifiers like mtho:MOTHE_c13140 are KEGG genes, often of other species, which seem to stand in for this genome's matching genes.

1. (E)-4-hydroxy-3-methylbut-2-en-1-yl diphosphate reductase, EC 1.17.1.2
   NADH + 1-Hydroxy-2-methyl-2-butenyl 4-diphosphate + H+ → DMAPP + H2O + NAD  (cytosol)
   Genes: mtho:MOTHE_c13140 or sth:STH1670

2. Isopentenylpyrophosphate Isomerase, EC 5.3.3.2
   Isopentenyldiphosphate ⇌ DMAPP  (cytosol)
   Genes: spet:CEP67_05630

3. (2E,6E)-farnesyl diphosphate synthetase, EC 2.5.1.1
   Isopentenyldiphosphate + DMAPP → PPi + H+ + Geranyldiphosphate  (cytosol)
   Genes: spet:CEP67_02090

4. (2E,6E)-farnesyl diphosphate synthase, EC 2.5.1.10
   Geranyldiphosphate + Isopentenyldiphosphate → PPi + H+ + Farnesyldiphosphate  (cytosol)
   Genes: spet:CEP67_02090

5. Hexaprenyl-Diphosphate Synthase [(2E,6E)-Farnesyl-Diphosphate Specific], EC 2.5.1.83
   3 Isopentenyldiphosphate + Farnesyldiphosphate → all-trans-Hexaprenyl diphosphate + 3 PPi + 3 H+  (cytosol)
   Genes: mcl:MCCL_1123

6. Heppp Synthase, EC 2.5.1.30
   4 Isopentenyldiphosphate + Farnesyldiphosphate → all-trans-Heptaprenyl diphosphate + 4 PPi + 4 H+  (cytosol)
   Genes: spet:CEP67_01890

7. Trans,Trans-Farnesyl-Diphosphate:Isopentenyl-Diphosphate Farnesyltranstransferase, EC 2.5.1.29
   Isopentenyldiphosphate + Farnesyldiphosphate → PPi + H+ + Geranylgeranyl diphosphate  (cytosol)
   Genes: spet:CEP67_02090

8. (E)-4-hydroxy-3-methylbut-2-en-1-yl diphosphate reductase, EC 1.17.1.2
   NADPH + H+ + 1-Hydroxy-2-methyl-2-butenyl 4-diphosphate → Isopentenyldiphosphate + H2O + NADP  (cytosol)
   Genes: mtho:MOTHE_c13140 or sth:STH1670

9. Di-Trans,Poly-Cis-Decaprenyl-Diphosphate:Isopentenyl-Diphosphate, EC 2.5.1.31
   trans,trans,cis-Geranylgeranyl diphosphate + 7 Isopentenyldiphosphate → 7 PPi + 7 H+ + Bactoprenyl diphosphate  (cytosol)
   Genes: spet:CEP67_00990

10. Hydroxymethylglutaryl-Coa Reductase, EC 1.1.1.88
   Mevalonic acid + 2 NAD + CoA ⇌ 2 NADH + 2 H+ + HMG-CoA  (cytosol)
   Genes: spet:CEP67_06610

11. Cdp-Me Kinase, EC 2.7.1.148
   4--cytidine5-diphospho-2-C-methyl-D-erythritol + ATP ⇌ 2-phospho-4--cytidine5-diphospho-2-C-methyl-D-erythritol + ADP + H+  (cytosol)
   Genes: spet:CEP67_09210

12. ATP:(R)-mevalonate 5-phosphotransferase, EC 2.7.1.36
   ATP + Mevalonic acid ⇌ 5-phosphomevalonate + ADP + H+  (cytosol)

13. Atp:(R)-5-Phosphomevalonate Phosphotransferase, EC 2.7.4.2
   5-phosphomevalonate + ATP + H+ ⇌ ADP + 5-diphosphomevalonate  (cytosol)
   Genes: spet:CEP67_09965

14. Atp:(R)-5-Diphosphomevalonate Carboxy-Lyase (Adding Atp; Isopentenyl-Diphosphate-Forming), EC 4.1.1.33
   5-diphosphomevalonate + ATP → Isopentenyldiphosphate + ADP + Phosphate + CO2  (cytosol)
   Genes: spet:CEP67_09960

Genes: mtho:MOTHE_c13140, sth:STH1670, spet:CEP67_09960, spet:CEP67_06610, mcl:MCCL_1123, spet:CEP67_01890, spet:CEP67_09210, spet:CEP67_05630, spet:CEP67_00990, spet:CEP67_09965, spet:CEP67_02090